Cardiolipin Biosynthesis CL(a-13:0/i-19:0/i-21:0/a-13:0)[rac] (SMP0524258)

Organism: Mus musculus
Category: Metabolite Pathway / Metabolic

Summary:
Cardiolipin (CL) is an important component of the inner mitochondrial membrane where it constitutes about 20% of the total lipid composition. It is essential for the optimal function of numerous enzymes that are involved in mitochondrial energy metabolism (Wikipedia). Cardiolipin biosynthesis occurs mainly in the mitochondria, but there also exists an alternative synthesis route for CDP-diacylglycerol that takes place in the endoplasmic reticulum. This second route may supplement this pathway. All membrane-localized enzymes are coloured dark green in the image. First, dihydroxyacetone phosphate (or glycerone phosphate) from glycolysis is used by the cytosolic enzyme glycerol-3-phosphate dehydrogenase [NAD(+)] to synthesize sn-glycerol 3-phosphate. Second, the mitochondrial outer membrane enzyme glycerol-3-phosphate acyltransferase esterifies an acyl-group to the sn-1 position of sn-glycerol 3-phosphate to form 1-acyl-sn-glycerol 3-phosphate (lysophosphatidic acid or LPA). Third, the enzyme 1-acyl-sn-glycerol-3-phosphate acyltransferase converts LPA into phosphatidic acid (PA or 1,2-diacyl-sn-glycerol 3-phosphate) by esterifying an acyl-group to the sn-2 position of the glycerol backbone. PA is then transferred to the inner mitochondrial membrane to continue cardiolipin synthesis. Fourth, magnesium-dependent phosphatidate cytidylyltransferase catalyzes the conversion of PA into CDP-diacylglycerol. Fifth, CDP-diacylglycerol--glycerol-3-phosphate 3-phosphatidyltransferase synthesizes phosphatidylglycerophosphate (PGP). Sixth, phosphatidylglycerophosphatase and protein-tyrosine phosphatase dephosphorylates PGP to form phosphatidylglycerol (PG). Last, cardiolipin synthase catalyzes the synthesis of cardiolipin by transferring a phosphatidyl group from a second CDP-diacylglycerol to PG. It requires a divalent metal cation cofactor.

References:
PMID 3027100, PMID 3755721, PMID 3015943, PMID 1721057, PMID 16682971, PMID 16141072